A KEGG organism pathway
Organism: Agelaius tricolor (tricolored blackbird) (Eukaryotes > Animals > Birds > Passeriformes)
Genes are placed on KEGG's reference pathway by orthology. The organism may not use every step.
Only part of this genome's gene assignments is listed here.

## Reaction sequence 1
Step 1: beta-D-Glucose 6-phosphate <=> D-Glucono-1,5-lactone 6-phosphate. beta-D-Glucose 6-phosphate + NADP+ <=> D-Glucono-1,5-lactone 6-phosphate + NADPH + H+ (R02736, EC 1.1.1.363, 1.1.1.49). Catalysed by glucose-6-phosphate 1-dehydrogenase: G6PD (139586233). Alternatively: beta-D-Glucose 6-phosphate + NAD+ <=> D-Glucono-1,5-lactone 6-phosphate + NADH + H+ (R10907, EC 1.1.1.363). Catalysed by glucose-6-phosphate 1-dehydrogenase: G6PD.
Step 2: D-Glucono-1,5-lactone 6-phosphate <=> 6-Phospho-D-gluconate. D-Glucono-1,5-lactone 6-phosphate + H2O <=> 6-Phospho-D-gluconate (R02035, EC 3.1.1.31). Catalysed by 6-phosphogluconolactonase: PGLS (139586379).
Step 3: 6-Phospho-D-gluconate <=> D-Ribulose 5-phosphate. 6-Phospho-D-gluconate + NADP+ <=> D-Ribulose 5-phosphate + CO2 + NADPH + H+ (R01528, EC 1.1.1.44). Catalysed by 6-phosphogluconate dehydrogenase: PGD (139600591). Alternatively: 6-Phospho-D-gluconate + NAD+ <=> D-Ribulose 5-phosphate + CO2 + NADH + H+ (R10221, EC 1.1.1.343). Catalysed by 6-phosphogluconate dehydrogenase: PGD.
Step 4: D-Ribulose 5-phosphate <=> D-Xylulose 5-phosphate (R01529, EC 5.1.3.1). Catalysed by ribulose-phosphate 3-epimerase: RPE (139593484).
Step 5: From the product of step 3: D-Ribulose 5-phosphate <=> D-Ribose 5-phosphate. D-Ribose 5-phosphate <=> D-Ribulose 5-phosphate (R01056, EC 5.3.1.6). Catalysed by ribose 5-phosphate isomerase A: RPIA (139599722).
Step 6: D-Ribose 5-phosphate + D-Xylulose 5-phosphate <=> Sedoheptulose 7-phosphate + D-Glyceraldehyde 3-phosphate. Sedoheptulose 7-phosphate + D-Glyceraldehyde 3-phosphate <=> D-Ribose 5-phosphate + D-Xylulose 5-phosphate (R01641, EC 2.2.1.1). Catalysed by transketolase: TKT (139595931).
Step 7: Sedoheptulose 7-phosphate + D-Glyceraldehyde 3-phosphate <=> D-Erythrose 4-phosphate + D-Fructose 6-phosphate (R08575, EC 2.2.1.2). Catalysed by transaldolase: TALDO1 (139590403).
Step 8: D-Erythrose 4-phosphate + D-Xylulose 5-phosphate <=> D-Fructose 6-phosphate + D-Glyceraldehyde 3-phosphate. D-Fructose 6-phosphate + D-Glyceraldehyde 3-phosphate <=> D-Erythrose 4-phosphate + D-Xylulose 5-phosphate (R01067, EC 2.2.1.1). Catalysed by transketolase: TKT.
Step 9: D-Fructose 6-phosphate <=> alpha-D-Glucose 6-phosphate. alpha-D-Glucose 6-phosphate <=> D-Fructose 6-phosphate (R13199, EC 5.3.1.9). Catalysed by glucose-6-phosphate isomerase: GPI (139596186).
Step 10: alpha-D-Glucose 6-phosphate <=> beta-D-Glucose 6-phosphate (R02739, EC 5.3.1.9). Catalysed by glucose-6-phosphate isomerase: GPI.

## Reaction sequence 2 (genes listed for only part of it)
Step 1: CO2 + D-Ribulose 1,5-bisphosphate <=> 3-Phospho-D-glycerate. Reaction R00024.
Step 2: 3-Phospho-D-glycerate <=> 3-Phospho-D-glyceroyl phosphate. ATP + 3-Phospho-D-glycerate <=> ADP + 3-Phospho-D-glyceroyl phosphate (R01512, EC 2.7.2.3). Catalysed by phosphoglycerate kinase: PGK1 (139597402).
Step 3: 3-Phospho-D-glyceroyl phosphate <=> D-Glyceraldehyde 3-phosphate. D-Glyceraldehyde 3-phosphate + Orthophosphate + NAD+ <=> 3-Phospho-D-glyceroyl phosphate + NADH + H+ (R01061, EC 1.2.1.12). Catalysed by glyceraldehyde 3-phosphate dehydrogenase (phosphorylating): GAPDH (139592850).
Step 4: D-Glyceraldehyde 3-phosphate <=> Glycerone phosphate (R01015, EC 5.3.1.1). Catalysed by triosephosphate isomerase (TIM): TPI1 (139592834).
Step 5: D-Glyceraldehyde 3-phosphate + Glycerone phosphate <=> D-Fructose 1,6-bisphosphate. D-Fructose 1,6-bisphosphate <=> Glycerone phosphate + D-Glyceraldehyde 3-phosphate (R01068, EC 4.1.2.13). Catalysed by fructose-bisphosphate aldolase, class I: ALDOC (139599910), 139604586.
Step 6: D-Fructose 1,6-bisphosphate <=> D-Fructose 6-phosphate. Reaction R00762.
Step 7: D-Fructose 6-phosphate + D-Glyceraldehyde 3-phosphate <=> D-Erythrose 4-phosphate + D-Xylulose 5-phosphate. Reaction R01067 (TKT), as in step 8 of reaction sequence 1.
Step 8: D-Erythrose 4-phosphate + Glycerone phosphate <=> Sedoheptulose 1,7-bisphosphate. Sedoheptulose 1,7-bisphosphate <=> Glycerone phosphate + D-Erythrose 4-phosphate (R01829, EC 4.1.2.13). Catalysed by fructose-bisphosphate aldolase, class I: ALDOC, 139604586.
Step 9: From the product of step 7: D-Erythrose 4-phosphate + D-Fructose 6-phosphate <=> Sedoheptulose 7-phosphate + D-Glyceraldehyde 3-phosphate. Reaction R08575 (TALDO1), as in step 7 of reaction sequence 1.
Step 10: From the product of step 8: Sedoheptulose 1,7-bisphosphate <=> Sedoheptulose 7-phosphate. Reaction R01845.
Step 11: Sedoheptulose 7-phosphate + D-Glyceraldehyde 3-phosphate <=> D-Ribose 5-phosphate + D-Xylulose 5-phosphate. Reaction R01641 (TKT), as in step 6 of reaction sequence 1.
Step 12: D-Ribose 5-phosphate <=> D-Ribulose 5-phosphate. Reaction R01056 (RPIA), as in step 5 of reaction sequence 1.
Step 13: From the product of step 11: D-Xylulose 5-phosphate <=> D-Ribulose 5-phosphate. Reaction R01529 (RPE), as in step 4 of reaction sequence 1.
Step 14: D-Ribulose 5-phosphate <=> D-Ribulose 1,5-bisphosphate. Reaction R01523.

## Further reactions
- Acetyl-CoA <=> Malonyl-CoA. ATP + Acetyl-CoA + HCO3- <=> ADP + Orthophosphate + Malonyl-CoA (R00742, EC 6.4.1.2). Catalysed by acetyl-CoA carboxylase / biotin carboxylase 2: ACACB (139598613); acetyl-CoA carboxylase / biotin carboxylase 1: ACACA (139600120).
- 3-Hydroxypropionyl-CoA <=> Propenoyl-CoA. 3-Hydroxypropionyl-CoA <=> Propenoyl-CoA + H2O (R03045, EC 4.2.1.17). Catalysed by enoyl-CoA hydratase: ECHS1 (139595426); enoyl-CoA hydratase / 3-hydroxyacyl-CoA dehydrogenase / 3,2-trans-enoyl-CoA isomerase: EHHADH (139594834); enoyl-CoA hydratase / long-chain 3-hydroxyacyl-CoA dehydrogenase: HADHA (139584866).
- Propanoyl-CoA <=> (S)-Methylmalonyl-CoA. ATP + Propanoyl-CoA + HCO3- <=> ADP + Orthophosphate + (S)-Methylmalonyl-CoA (R01859, EC 6.4.1.3). Catalysed by propionyl-CoA carboxylase alpha subunit: PCCA (139591806); propionyl-CoA carboxylase beta subunit: PCCB (139594846).
- (S)-Methylmalonyl-CoA <=> (R)-Methylmalonyl-CoA. (R)-Methylmalonyl-CoA <=> (S)-Methylmalonyl-CoA (R02765, EC 5.1.99.1). Catalysed by methylmalonyl-CoA/ethylmalonyl-CoA epimerase: MCEE (139596935).
- (R)-Methylmalonyl-CoA <=> Succinyl-CoA (R00833, EC 5.4.99.2). Catalysed by methylmalonyl-CoA mutase: MMUT (139599735).
- Succinate <=> Fumarate. Quinone + Succinate <=> Hydroquinone + Fumarate (R02164, EC 1.3.5.1). Catalysed by succinate dehydrogenase (ubiquinone) flavoprotein subunit: SDHA (139604279); succinate dehydrogenase (ubiquinone) iron-sulfur subunit: SDHB (139600753); succinate dehydrogenase (ubiquinone) cytochrome b560 subunit: SDHC (139585021); succinate dehydrogenase (ubiquinone) membrane anchor subunit: SDHD (139601056).
- Fumarate <=> (S)-Malate. (S)-Malate <=> Fumarate + H2O (R01082, EC 4.2.1.2). Catalysed by fumarate hydratase, class II: FH (139604285).
- Crotonoyl-CoA <=> (S)-3-Hydroxybutanoyl-CoA. (S)-3-Hydroxybutanoyl-CoA <=> Crotonoyl-CoA + H2O (R03026, EC 4.2.1.17). Catalysed by enoyl-CoA hydratase: ECHS1; enoyl-CoA hydratase / 3-hydroxyacyl-CoA dehydrogenase / 3,2-trans-enoyl-CoA isomerase: EHHADH; enoyl-CoA hydratase / long-chain 3-hydroxyacyl-CoA dehydrogenase: HADHA.
- (S)-3-Hydroxybutanoyl-CoA <=> Acetoacetyl-CoA. (S)-3-Hydroxybutanoyl-CoA + NAD+ <=> Acetoacetyl-CoA + NADH + H+ (R01975, EC 1.1.1.35). Catalysed by 3-hydroxyacyl-CoA dehydrogenase: HADH (139592227); enoyl-CoA hydratase / 3-hydroxyacyl-CoA dehydrogenase / 3,2-trans-enoyl-CoA isomerase: EHHADH.
- Acetoacetyl-CoA <=> Acetyl-CoA. 2 Acetyl-CoA <=> CoA + Acetoacetyl-CoA (R00238, EC 2.3.1.9). Catalysed by acetyl-CoA C-acetyltransferase: ACAT1 (139593328), ACAT2 (139594206).
- Pyruvate <=> Oxaloacetate. ATP + Pyruvate + HCO3- <=> ADP + Orthophosphate + Oxaloacetate (R00344, EC 6.4.1.1). Catalysed by pyruvate carboxylase: PC (139586441).
- Oxaloacetate <=> (S)-Malate. (S)-Malate + NAD+ <=> Oxaloacetate + NADH + H+ (R00342, EC 1.1.1.37). Catalysed by malate dehydrogenase: MDH1 (139588841); malate dehydrogenase: MDH2 (139599967).
- 2-Oxoglutarate <=> Isocitrate. Isocitrate + NADP+ <=> 2-Oxoglutarate + CO2 + NADPH + H+ (R00267, EC 1.1.1.42). Catalysed by isocitrate dehydrogenase: IDH1 (139593630), IDH2 (139596662).
- Isocitrate <=> cis-Aconitate. Isocitrate <=> cis-Aconitate + H2O (R01900, EC 4.2.1.3). Catalysed by aconitate hydratase: ACO2 (139588068), ACO1 (139588849).
- cis-Aconitate <=> Citrate. Citrate <=> cis-Aconitate + H2O (R01325, EC 4.2.1.3). Catalysed by aconitate hydratase: ACO2, ACO1.
- Citrate <=> Acetyl-CoA. ATP + Citrate + CoA <=> ADP + Orthophosphate + Acetyl-CoA + Oxaloacetate (R00352, EC 2.3.3.8). Catalysed by ATP citrate (pro-S)-lyase: ACLY (139601502).
- (2S)-Ethylmalonyl-CoA <=> (2R)-Ethylmalonyl-CoA (R09979, EC 5.1.99.1). Catalysed by methylmalonyl-CoA/ethylmalonyl-CoA epimerase: MCEE.
- Oxaloacetate + Acetyl-CoA <=> Citrate. Citrate + CoA <=> Acetyl-CoA + H2O + Oxaloacetate (R00351, EC 2.3.3.1). Catalysed by citrate synthase: CS (139586361).
- Isocitrate <=> Oxalosuccinate. Isocitrate + NADP+ <=> Oxalosuccinate + NADPH + H+ (R01899, EC 1.1.1.42). Catalysed by isocitrate dehydrogenase: IDH1, IDH2.
- Oxalosuccinate <=> 2-Oxoglutarate. Oxalosuccinate <=> 2-Oxoglutarate + CO2 (R00268, EC 1.1.1.42). Catalysed by isocitrate dehydrogenase: IDH1, IDH2.
- 2-Oxoglutarate <=> L-Glutamate. L-Glutamate + NADP+ + H2O <=> 2-Oxoglutarate + Ammonia + NADPH + H+ (R00248, EC 1.4.1.3). Catalysed by glutamate dehydrogenase (NAD(P)+): GLUD1 (139595484).
- Glutaryl-CoA <=> Crotonoyl-CoA. Glutaryl-CoA + Electron-transferring flavoprotein <=> Crotonoyl-CoA + Reduced electron-transferring flavoprotein + CO2 (R02488, EC 1.3.8.6). Catalysed by glutaryl-CoA dehydrogenase: GCDH (139585908).
- L-2-Aminoadipate <=> 2-Oxoadipate. L-2-Aminoadipate + 2-Oxoglutarate <=> 2-Oxoadipate + L-Glutamate (R01939, EC 2.6.1.39). Catalysed by kynurenine/2-aminoadipate aminotransferase: AADAT (139592344).
- Glycine <=> L-Serine. 5,10-Methylenetetrahydrofolate + Glycine + H2O <=> Tetrahydrofolate + L-Serine (R00945, EC 2.1.2.1). Catalysed by glycine hydroxymethyltransferase: SHMT1 (139597991), SHMT2 (139604809).
- L-Serine <=> Hydroxypyruvate. L-Serine + Glyoxylate <=> Hydroxypyruvate + Glycine (R00588, EC 2.6.1.45). Catalysed by alanine-glyoxylate transaminase / serine-glyoxylate transaminase / serine-pyruvate transaminase: AGXT (139594671).
- Hydroxypyruvate <=> D-Glycerate. D-Glycerate + NAD+ <=> Hydroxypyruvate + NADH + H+ (R01388, EC 1.1.1.81). Catalysed by glyoxylate/hydroxypyruvate reductase: GRHPR (139604117).
- D-Glycerate <=> 2-Phospho-D-glycerate. D-Glycerate + ATP <=> 2-Phospho-D-glycerate + ADP (R08572, EC 2.7.1.165). Catalysed by glycerate 2-kinase: GLYCTK (139595965).
- 2-Phospho-D-glycerate <=> Phosphoenolpyruvate. 2-Phospho-D-glycerate <=> Phosphoenolpyruvate + H2O (R00658, EC 4.2.1.11). Catalysed by enolase 1/2/3: ENO2 (139592832), ENO1 (139600624).
- 5-Carboxy-2-pentenoyl-CoA <=> (3S)-3-Hydroxyadipyl-CoA. 5-Carboxy-2-pentenoyl-CoA + H2O <=> (3S)-3-Hydroxyadipyl-CoA (R06942, EC 4.2.1.17). Catalysed by enoyl-CoA hydratase: ECHS1; enoyl-CoA hydratase / 3-hydroxyacyl-CoA dehydrogenase / 3,2-trans-enoyl-CoA isomerase: EHHADH; enoyl-CoA hydratase / long-chain 3-hydroxyacyl-CoA dehydrogenase: HADHA.
- (3S)-3-Hydroxyadipyl-CoA <=> 3-Oxoadipyl-CoA. (3S)-3-Hydroxyadipyl-CoA + NAD+ <=> 3-Oxoadipyl-CoA + NADH + H+ (R06941, EC 1.1.1.35). Catalysed by 3-hydroxyacyl-CoA dehydrogenase: HADH; enoyl-CoA hydratase / 3-hydroxyacyl-CoA dehydrogenase / 3,2-trans-enoyl-CoA isomerase: EHHADH.
- Oxaloacetate <=> L-Aspartate. L-Aspartate + 2-Oxoglutarate <=> Oxaloacetate + L-Glutamate (R00355, EC 2.6.1.1). Catalysed by aspartate aminotransferase, cytoplasmic: GOT1 (139599226); aspartate aminotransferase, mitochondrial: GOT2 (139596343).
- Pyruvate <=> L-Alanine. L-Alanine + 2-Oxoglutarate <=> Pyruvate + L-Glutamate (R00258, EC 2.6.1.2). Catalysed by alanine transaminase: GPT (139586013), GPT2 (139596246).
- Acetate <=> Acetyl-CoA. ATP + Acetate + CoA <=> AMP + Diphosphate + Acetyl-CoA (R00235, EC 6.2.1.1). Catalysed by acetyl-CoA synthetase: ACSS1 (139585621), 139589933, ACSS2 (139599617).
- Formate + Tetrahydrofolate <=> 10-Formyltetrahydrofolate. Tetrahydrofolate + Formate + ATP <=> ADP + Orthophosphate + 10-Formyltetrahydrofolate (R00943, EC 6.3.4.3). Catalysed by methylenetetrahydrofolate dehydrogenase (NADP+) / methenyltetrahydrofolate cyclohydrolase / formyltetrahydrofolate synthetase: MTHFD1 (139589697).
- 10-Formyltetrahydrofolate <=> 5,10-Methenyltetrahydrofolate. 5,10-Methenyltetrahydrofolate + H2O <=> 10-Formyltetrahydrofolate + H+ (R01655, EC 3.5.4.9). Catalysed by methylenetetrahydrofolate dehydrogenase (NADP+) / methenyltetrahydrofolate cyclohydrolase / formyltetrahydrofolate synthetase: MTHFD1.
- 5,10-Methenyltetrahydrofolate <=> 5,10-Methylenetetrahydrofolate. 5,10-Methylenetetrahydrofolate + NADP+ <=> 5,10-Methenyltetrahydrofolate + NADPH (R01220, EC 1.5.1.5). Catalysed by methylenetetrahydrofolate dehydrogenase (NADP+) / methenyltetrahydrofolate cyclohydrolase / formyltetrahydrofolate synthetase: MTHFD1.
- (2R)-3-Sulfolactate <=> 3-Sulfopyruvate. (2R)-3-Sulfolactate + NAD+ <=> 3-Sulfopyruvate + NADH + H+ (R07136, EC 1.1.1.37). Catalysed by malate dehydrogenase: MDH1; malate dehydrogenase: MDH2.
- 3-Oxopropanoate <=> Acetyl-CoA. 3-Oxopropanoate + CoA + NAD+ <=> Acetyl-CoA + CO2 + NADH + H+ (R00705, EC 1.2.1.18, 1.2.1.27). Catalysed by malonate-semialdehyde dehydrogenase (acetylating) / methylmalonate-semialdehyde dehydrogenase: ALDH6A1 (139589936).
- 3-Oxopropanoate <=> Acetyl-CoA. 3-Oxopropanoate + CoA + NADP+ <=> Acetyl-CoA + CO2 + NADPH + H+ (R00706, EC 1.2.1.18). Catalysed by malonate-semialdehyde dehydrogenase (acetylating) / methylmalonate-semialdehyde dehydrogenase: ALDH6A1.
- Glycerone <=> Glycerone phosphate. ATP + Glycerone <=> ADP + Glycerone phosphate (R01011, EC 2.7.1.29). Catalysed by triose/dihydroxyacetone kinase / FAD-AMP lyase (cyclizing): TKFC (139590517).
- D-Fructose 6-phosphate <=> D-Fructose 1,6-bisphosphate. ATP + D-Fructose 6-phosphate <=> ADP + D-Fructose 1,6-bisphosphate (R00756, EC 2.7.1.11). Catalysed by 6-phosphofructokinase 1: PFKM (139586054), PFKP (139590840), PFKL (139594822).
- (S)-Malate <=> Pyruvate + CO2. (S)-Malate + NADP+ <=> Pyruvate + CO2 + NADPH + H+ (R00216, EC 1.1.1.40). Catalysed by malate dehydrogenase (oxaloacetate-decarboxylating)(NADP+): ME3 (139592708), ME1 (139597968).
- Sulfate <=> Adenylyl sulfate. ATP + Sulfate <=> Diphosphate + Adenylyl sulfate (R00529, EC 2.7.7.4). Catalysed by 3'-phosphoadenosine 5'-phosphosulfate synthase: PAPSS1 (139592229), PAPSS2 (139595434).
- Adenylyl sulfate <=> 3'-Phosphoadenylyl sulfate. ATP + Adenylyl sulfate <=> ADP + 3'-Phosphoadenylyl sulfate (R00509, EC 2.7.1.25). Catalysed by 3'-phosphoadenosine 5'-phosphosulfate synthase: PAPSS1, PAPSS2.
- Acetaldehyde <=> Acetate. Acetaldehyde + NAD+ + H2O <=> Acetate + NADH + H+ (R00710, EC 1.2.1.3). Catalysed by aldehyde dehydrogenase (NAD+): ALDH16A1 (139586750), ALDH2 (139598589), 139599889, 139599890; aldehyde dehydrogenase family 9 member A1: ALDH9A1 (139594130); aldehyde dehydrogenase family 7 member A1: ALDH7A1 (139588751).
- Ethylene oxide <=> Ethylene glycol. Ethylene oxide + H2O <=> Ethylene glycol (R05842, EC 3.3.2.10). Catalysed by soluble epoxide hydrolase / lipid-phosphate phosphatase: EPHX2 (139584837).
- Glycolate <=> Glyoxylate. Glycolate + NADP+ <=> Glyoxylate + NADPH + H+ (R00465, EC 1.1.1.79). Catalysed by glyoxylate/hydroxypyruvate reductase: GRHPR.
- Glycolate <=> Glyoxylate. Glycolate + Oxygen <=> Glyoxylate + Hydrogen peroxide (R00475, EC 1.1.3.15). Catalysed by (S)-2-hydroxy-acid oxidase: HAO2 (139593186), HAO1 (139596345).
- Succinate <=> Succinyl-CoA. ITP + Succinate + CoA <=> IDP + Orthophosphate + Succinyl-CoA (R00727, EC 6.2.1.4). Catalysed by succinyl-CoA synthetase alpha subunit: SUCLG1 (139599705); succinyl-CoA synthetase beta subunit: SUCLG2 (139595776), SUCLA2 (139600251).
- Fumarate + Acetoacetate <=> 4-Fumarylacetoacetate. Acetoacetate + Fumarate <=> 4-Fumarylacetoacetate + H2O (R01364, EC 3.7.1.2). Catalysed by fumarylacetoacetase: FAH (139596802).
- Pyruvate <=> Phosphoenolpyruvate. ATP + Pyruvate <=> ADP + Phosphoenolpyruvate (R00200, EC 2.7.1.40). Catalysed by pyruvate kinase: PKM (139597023).
- Pyruvate <=> Acetyl-CoA. Pyruvate + CoA + NAD+ <=> Acetyl-CoA + CO2 + NADH + H+ (R00209, EC 1.2.1.104). Catalysed by pyruvate dehydrogenase E1 component subunit alpha: PDHA1 (139591632); pyruvate dehydrogenase E1 component subunit beta: PDHB (139595808); dihydrolipoyl dehydrogenase: DLD (139588477); pyruvate dehydrogenase E2 component (dihydrolipoyllysine-residue acetyltransferase): DLAT (139601053).
- Succinate semialdehyde <=> Succinate. Succinate semialdehyde + NAD+ + H2O <=> Succinate + NADH + H+ (R00713, EC 1.2.1.24). Catalysed by succinate-semialdehyde dehydrogenase: ALDH5A1 (139601635).
- Oxaloacetate <=> Phosphoenolpyruvate. GTP + Oxaloacetate <=> GDP + Phosphoenolpyruvate + CO2 (R00431, EC 4.1.1.32). Catalysed by phosphoenolpyruvate carboxykinase (GTP): PCK1 (139599537).
- Oxaloacetate <=> Phosphoenolpyruvate. ITP + Oxaloacetate <=> IDP + Phosphoenolpyruvate + CO2 (R00726, EC 4.1.1.32). Catalysed by phosphoenolpyruvate carboxykinase (GTP): PCK1.
- L-Glutamate <=> 2-Oxoglutarate. L-Glutamate + NAD+ + H2O <=> 2-Oxoglutarate + Ammonia + NADH + H+ (R00243, EC 1.4.1.3). Catalysed by glutamate dehydrogenase (NAD(P)+): GLUD1.
- 2-Oxoglutarate <=> Succinyl-CoA. 2-Oxoglutarate + CoA + NAD+ <=> Succinyl-CoA + CO2 + NADH + H+ (R08549, EC 1.2.1.105). Catalysed by 2-oxoglutarate dehydrogenase E1 component: OGDH (139585179), OGDHL (139595491); dihydrolipoyl dehydrogenase: DLD; 2-oxoglutarate dehydrogenase E2 component (dihydrolipoamide succinyltransferase): DLST (139589921).
- L-Glutamate <=> 4-Aminobutanoate. L-Glutamate <=> 4-Aminobutanoate + CO2 (R00261, EC 4.1.1.15). Catalysed by glutamate decarboxylase: GAD2 (139590889), GAD1 (139593695).
- 4-Aminobutanoate <=> Succinate semialdehyde. 4-Aminobutanoate + 2-Oxoglutarate <=> Succinate semialdehyde + L-Glutamate (R01648, EC 2.6.1.19). Catalysed by 4-aminobutyrate aminotransferase / (S)-3-amino-2-methylpropionate transaminase: ABAT (139598210).
- L-Glutamate <=> L-Glutamyl-tRNA(Glu). tRNA(Glu) + L-Glutamate + ATP <=> L-Glutamyl-tRNA(Glu) + Diphosphate + AMP (R05578, EC 6.1.1.17). Catalysed by glutamyl-tRNA synthetase: EARS2 (139598403); bifunctional glutamyl/prolyl-tRNA synthetase: EPRS1 (139589365).
- 5-Aminolevulinate <=> Porphobilinogen. 2 5-Aminolevulinate <=> Porphobilinogen + 2 H2O (R00036, EC 4.2.1.24). Catalysed by porphobilinogen synthase: ALAD (139603154).
- Porphobilinogen <=> Hydroxymethylbilane. 4 Porphobilinogen + H2O <=> Hydroxymethylbilane + 4 Ammonia (R00084, EC 2.5.1.61). Catalysed by hydroxymethylbilane synthase: HMBS (139600870).
- Hydroxymethylbilane <=> Uroporphyrinogen III. Hydroxymethylbilane <=> Uroporphyrinogen III + H2O (R03165, EC 4.2.1.75). Catalysed by uroporphyrinogen-III synthase: UROS (139599077).
- Isocitrate <=> 2-Oxoglutarate. Isocitrate + NAD+ <=> 2-Oxoglutarate + CO2 + NADH + H+ (R00709, EC 1.1.1.41). Catalysed by isocitrate dehydrogenase (NAD+): IDH3G (139587158), IDH3A (139596946), IDH3B (139604680).
- 3-Phospho-D-glycerate <=> 3-Phosphonooxypyruvate. 3-Phospho-D-glycerate + NAD+ <=> 3-Phosphonooxypyruvate + NADH + H+ (R01513, EC 1.1.1.95). Catalysed by D-3-phosphoglycerate dehydrogenase / 2-oxoglutarate reductase: PHGDH (139594096).
- D-Ribose 5-phosphate <=> 5-Phospho-alpha-D-ribose 1-diphosphate. ATP + D-Ribose 5-phosphate <=> AMP + 5-Phospho-alpha-D-ribose 1-diphosphate (R01049, EC 2.7.6.1). Catalysed by ribose-phosphate pyrophosphokinase: PRPS2 (139591669), PRPS1 (139597386).
- L-Pipecolate <=> (S)-2,3,4,5-Tetrahydropyridine-2-carboxylate. L-Pipecolate + Oxygen <=> (S)-2,3,4,5-Tetrahydropyridine-2-carboxylate + Hydrogen peroxide (R02204, EC 1.5.3.7). Catalysed by sarcosine oxidase / L-pipecolate oxidase: PIPOX (139600220).
- L-2-Aminoadipate 6-semialdehyde <=> L-2-Aminoadipate. L-2-Aminoadipate 6-semialdehyde + NAD+ + H2O <=> L-2-Aminoadipate + NADH + H+ (R03102, EC 1.2.1.31). Catalysed by aldehyde dehydrogenase family 7 member A1: ALDH7A1.
- L-2-Aminoadipate 6-semialdehyde <=> L-2-Aminoadipate. L-2-Aminoadipate 6-semialdehyde + NADP+ + H2O <=> L-2-Aminoadipate + NADPH + H+ (R03103, EC 1.2.1.31). Catalysed by aldehyde dehydrogenase family 7 member A1: ALDH7A1.
- L-Serine <=> 5,10-Methylenetetrahydromethanopterin. L-Serine + 5,6,7,8-Tetrahydromethanopterin <=> 5,10-Methylenetetrahydromethanopterin + Glycine + H2O (R09099, EC 2.1.2.1). Catalysed by glycine hydroxymethyltransferase: SHMT1, SHMT2.
- 2-Phospho-D-glycerate <=> 3-Phospho-D-glycerate (R01518, EC 5.4.2.11). Catalysed by 2,3-bisphosphoglycerate-dependent phosphoglycerate mutase: PGAM1 (139599198); bisphosphoglycerate/phosphoglycerate mutase: BPGM (139587693).
- alpha-D-Glucose 6-phosphate <=> beta-D-Fructose 6-phosphate (R02740, EC 5.3.1.9). Catalysed by glucose-6-phosphate isomerase: GPI.
- Homogentisate <=> 4-Maleylacetoacetate. Homogentisate + Oxygen <=> 4-Maleylacetoacetate (R02519, EC 1.13.11.5). Catalysed by homogentisate 1,2-dioxygenase: HGD (139593190).
- 4-Maleylacetoacetate <=> 4-Fumarylacetoacetate (R03181, EC 5.2.1.2). Catalysed by maleylacetoacetate isomerase: GSTZ1 (139589886).
- 3-Fumarylpyruvate <=> Fumarate + Pyruvate. 3-Fumarylpyruvate + H2O <=> Fumarate + Pyruvate (R01085, EC 3.7.1.5). Catalysed by acylpyruvate hydrolase: FAHD1 (139598450).
- Gentisate aldehyde <=> 2,5-Dihydroxybenzoate. 2,5-Dihydroxybenzoate + Hydrogen peroxide <=> Gentisate aldehyde + Oxygen + H2O (R02657, EC 1.2.3.1). Catalysed by aldehyde oxidase: AOX1 (139593571).
- S-(Hydroxymethyl)glutathione <=> S-Formylglutathione. S-(Hydroxymethyl)glutathione + NAD+ <=> S-Formylglutathione + NADH + H+ (R06983, EC 1.1.1.284). Catalysed by S-(hydroxymethyl)glutathione dehydrogenase / alcohol dehydrogenase: ADH5 (139592162).
- S-Formylglutathione <=> Formate. S-Formylglutathione + H2O <=> Formate + Glutathione (R00527, EC 3.1.2.12). Catalysed by S-formylglutathione hydrolase: ESD (139600333).
- 5-Methyltetrahydrofolate <=> 5,10-Methylenetetrahydrofolate. 5-Methyltetrahydrofolate + NADP+ <=> 5,10-Methylenetetrahydrofolate + NADPH + H+ (R01224, EC 1.5.1.53). Catalysed by methylenetetrahydrofolate reductase (NADPH): MTHFR (139600792).
- D-Gluconic acid <=> 6-Phospho-D-gluconate. ATP + D-Gluconic acid <=> ADP + 6-Phospho-D-gluconate (R01737, EC 2.7.1.12). Catalysed by gluconokinase: IDNK (139588973).
- Xanthine <=> Urate. Xanthine + NAD+ + H2O <=> Urate + NADH + H+ (R02103, EC 1.17.1.4). Catalysed by xanthine dehydrogenase/oxidase: XDH (139587317).
- Urate <=> 5-Hydroxyisourate. Urate + Oxygen + H2O <=> 5-Hydroxyisourate + Hydrogen peroxide (R02106, EC 1.7.3.3). Catalysed by urate oxidase: 139594063.
- Ammonia <=> L-Glutamine. ATP + L-Glutamate + Ammonia <=> ADP + Orthophosphate + L-Glutamine (R00253, EC 6.3.1.2). Catalysed by glutamine synthetase: GLUL (139594141), 139603178.
- 1,3,7-Trimethyluric acid <=> 3,6,8-Trimethylallantoin. 1,3,7-Trimethyluric acid + Oxygen + 2 H2O <=> 3,6,8-Trimethylallantoin + CO2 + Hydrogen peroxide (R07981, EC 1.7.3.3). Catalysed by urate oxidase: 139594063.
- 3'-Phosphoadenylyl sulfate <=> Adenylyl sulfate. 3'-Phosphoadenylyl sulfate + H2O <=> Adenylyl sulfate + Orthophosphate (R00508, EC 3.1.3.7). Catalysed by 3'(2'), 5'-bisphosphate nucleotidase: BPNT1 (139589426); Golgi-resident PAP phosphatase: BPNT2 (139586319).
- Sulfite <=> Sulfate. Sulfite + Oxygen + H2O <=> Sulfate + Hydrogen peroxide (R00533, EC 1.8.3.1). Catalysed by sulfite oxidase: SUOX (139586821).
- Hydrogen sulfide <=> S-Sulfanylglutathione. Hydrogen sulfide + Glutathione + Quinone <=> S-Sulfanylglutathione + Hydroquinone (R11929, EC 1.8.5.8). Catalysed by eukaryotic sulfide quinone oxidoreductase: SQOR (139596849).
- S-Sulfanylglutathione <=> Sulfite. S-Sulfanylglutathione + Oxygen + H2O <=> Glutathione + Sulfite (R08678, EC 1.13.11.18). Catalysed by sulfur dioxygenase: ETHE1 (139586086).
- Thiosulfate <=> Sulfite. Thiosulfate + Cyanide ion <=> Sulfite + Thiocyanate (R01931, EC 2.8.1.1). Catalysed by thiosulfate/3-mercaptopyruvate sulfurtransferase: MPST (139587982), TST (139587983).
- Carbamoyl phosphate <=> Ammonia + CO2. 2 ATP + Ammonia + CO2 + H2O <=> 2 ADP + Orthophosphate + Carbamoyl phosphate (R00149, EC 6.3.4.16). Catalysed by carbamoyl-phosphate synthase (ammonia): CPS1 (139593478).
- D-Glucose 1-phosphate <=> UDP-glucose. UTP + D-Glucose 1-phosphate <=> Diphosphate + UDP-glucose (R00289, EC 2.7.7.9). Catalysed by UTP--glucose-1-phosphate uridylyltransferase: UGP2 (139588859).
- UDP-glucose <=> UDP-glucuronate. UDP-glucose + H2O + 2 NAD+ <=> UDP-glucuronate + 2 NADH + 2 H+ (R00286, EC 1.1.1.22). Catalysed by UDPglucose 6-dehydrogenase: UGDH (139592512).
- O-Phospho-L-serine <=> L-Serine. O-Phospho-L-serine + H2O <=> L-Serine + Orthophosphate (R00582, EC 3.1.3.3). Catalysed by phosphoserine phosphatase: PSPH (139600038).
- Ethanol <=> Acetaldehyde. Ethanol + NADP+ <=> Acetaldehyde + NADPH + H+ (R00746, EC 1.1.1.2). Catalysed by alcohol dehydrogenase (NADP+): AKR1A1 (139594460).
- Ethanol <=> Acetaldehyde. Ethanol + NAD+ <=> Acetaldehyde + NADH + H+ (R00754, EC 1.1.1.1). Catalysed by S-(hydroxymethyl)glutathione dehydrogenase / alcohol dehydrogenase: ADH5.
- D-Fructose <=> D-Fructose 1-phosphate. ATP + D-Fructose <=> ADP + D-Fructose 1-phosphate (R00866, EC 2.7.1.3). Catalysed by ketohexokinase: KHK (139584848).
- D-Fructose 1-phosphate <=> Glycerone phosphate. D-Fructose 1-phosphate <=> Glycerone phosphate + D-Glyceraldehyde (R02568, EC 4.1.2.13). Catalysed by fructose-bisphosphate aldolase, class I: ALDOC, 139604586.
- alpha-D-Glucose <=> beta-D-Glucose (R01602, EC 5.1.3.3). Catalysed by aldose 1-epimerase: GALM (139588450).
- D-Glucono-1,5-lactone <=> D-Gluconic acid. D-Glucono-1,5-lactone + H2O <=> D-Gluconic acid (R01519, EC 3.1.1.17). Catalysed by gluconolactonase: 139585475.
- beta-D-Glucose <=> beta-D-Glucose 6-phosphate. ATP + beta-D-Glucose <=> ADP + beta-D-Glucose 6-phosphate (R01600, EC 2.7.1.2). Catalysed by glucokinase: GCK (139585218).
- beta-D-Glucose <=> beta-D-Glucose 6-phosphate. beta-D-Glucose + ADP <=> beta-D-Glucose 6-phosphate + AMP (R09086, EC 2.7.1.147). Catalysed by ADP-dependent glucokinase: ADPGK (139597017).
- alpha-D-Glucose <=> alpha-D-Glucose 6-phosphate. ATP + alpha-D-Glucose <=> ADP + alpha-D-Glucose 6-phosphate (R01786, EC 2.7.1.2). Catalysed by glucokinase: GCK.
- alpha-D-Glucose <=> alpha-D-Glucose 6-phosphate. alpha-D-Glucose + ADP <=> alpha-D-Glucose 6-phosphate + AMP (R09085, EC 2.7.1.147). Catalysed by ADP-dependent glucokinase: ADPGK.
- D-Glucose 1-phosphate <=> alpha-D-Glucose 6-phosphate (R00959, EC 5.4.2.2). Catalysed by phosphoglucomutase: PGM1 (139594574); phosphoglucomutase / phosphopentomutase: PGM2 (139592527).
- Butanoyl-CoA <=> Crotonoyl-CoA. Butanoyl-CoA + FAD <=> FADH2 + Crotonoyl-CoA (R01175, EC 1.3.8.1). Catalysed by butyryl-CoA dehydrogenase: ACADS (139598768).
- Benzoyl phosphate <=> Benzoate. Benzoyl phosphate + H2O <=> Benzoate + Orthophosphate (R01421, EC 3.6.1.7). Catalysed by acylphosphatase: ACYP1 (139589919), ACYP2 (139601707).
- Pyridoxal <=> 4-Pyridoxate. Pyridoxal + Oxygen + H2O <=> 4-Pyridoxate + Hydrogen peroxide (R01709, EC 1.2.3.1). Catalysed by aldehyde oxidase: AOX1.
- Pyridoxamine <=> Pyridoxal. Pyridoxamine + H2O + Oxygen <=> Pyridoxal + Ammonia + Hydrogen peroxide (R01710, EC 1.4.3.5). Catalysed by pyridoxamine 5'-phosphate oxidase: PNPO (139601511).
- Pyridoxine <=> Pyridoxal. Pyridoxine + Oxygen <=> Pyridoxal + Hydrogen peroxide (R01711, EC 1.4.3.5). Catalysed by pyridoxamine 5'-phosphate oxidase: PNPO.
- L-Threonine <=> Glycine. L-Threonine <=> Glycine + Acetaldehyde (R00751, EC 4.1.2.48). Catalysed by threonine aldolase: 139601968.
- (S)-Lactate <=> Pyruvate. (S)-Lactate + NAD+ <=> Pyruvate + NADH + H+ (R00703, EC 1.1.1.27). Catalysed by L-lactate dehydrogenase: LDHB (139587894), 139590321.
- epsilon-Caprolactone <=> 6-Hydroxyhexanoic acid. epsilon-Caprolactone + H2O <=> 6-Hydroxyhexanoic acid (R03751, EC 3.1.1.17). Catalysed by gluconolactonase: 139585475.
- 6-Hydroxyhexanoic acid <=> Adipate semialdehyde. 6-Hydroxyhexanoic acid + NADP+ <=> Adipate semialdehyde + NADPH + H+ (R05231, EC 1.1.1.2). Catalysed by alcohol dehydrogenase (NADP+): AKR1A1.
- 3-Hydroxy-3-(4-methylpent-3-en-1-yl)glutaryl-CoA <=> 7-Methyl-3-oxo-6-octenoyl-CoA. 3-Hydroxy-3-(4-methylpent-3-en-1-yl)glutaryl-CoA <=> 7-Methyl-3-oxo-6-octenoyl-CoA + Acetate (R08090, EC 4.1.3.4). Catalysed by hydroxymethylglutaryl-CoA lyase: HMGCLL1 (139597400), HMGCL (139602919).
- 3-Hydroxy-5-methylhex-4-enoyl-CoA <=> 5-Methyl-3-oxo-4-hexenoyl-CoA. 3-Hydroxy-5-methylhex-4-enoyl-CoA + NAD+ <=> 5-Methyl-3-oxo-4-hexenoyl-CoA + NADH + H+ (R08094, EC 1.1.1.35). Catalysed by 3-hydroxyacyl-CoA dehydrogenase: HADH.
- O-Phospho-L-serine <=> 3-Phosphonooxypyruvate. O-Phospho-L-serine + 2-Oxoglutarate <=> 3-Phosphonooxypyruvate + L-Glutamate (R04173, EC 2.6.1.52). Catalysed by phosphoserine aminotransferase: PSAT1 (139588982).
- Chloroacetaldehyde <=> Chloroacetic acid. Chloroacetaldehyde + NAD+ + H2O <=> Chloroacetic acid + NADH + H+ (R05286, EC 1.2.1.3). Catalysed by aldehyde dehydrogenase (NAD+): ALDH16A1, ALDH2, 139599889, 139599890.
- trans-3-Chloro-2-propene-1-ol <=> trans-3-Chloroallyl aldehyde. trans-3-Chloro-2-propene-1-ol + NAD+ <=> trans-3-Chloroallyl aldehyde + NADH + H+ (R05233, EC 1.1.1.1). Catalysed by S-(hydroxymethyl)glutathione dehydrogenase / alcohol dehydrogenase: ADH5.
- trans-3-Chloroallyl aldehyde <=> trans-3-Chloroacrylic acid. trans-3-Chloroallyl aldehyde + H2O <=> trans-3-Chloroacrylic acid + 2 H+ (R05237, EC 1.2.1.3). Catalysed by aldehyde dehydrogenase (NAD+): ALDH16A1, ALDH2, 139599889, 139599890.
- cis-3-Chloro-2-propene-1-ol <=> cis-3-Chloroallyl aldehyde. cis-3-Chloro-2-propene-1-ol + NAD+ <=> cis-3-Chloroallyl aldehyde + NADH + H+ (R05234, EC 1.1.1.1). Catalysed by S-(hydroxymethyl)glutathione dehydrogenase / alcohol dehydrogenase: ADH5.
- cis-3-Chloroallyl aldehyde <=> cis-3-Chloroacrylic acid. cis-3-Chloroallyl aldehyde + H2O <=> cis-3-Chloroacrylic acid + 2 H+ (R05238, EC 1.2.1.3). Catalysed by aldehyde dehydrogenase (NAD+): ALDH16A1, ALDH2, 139599889, 139599890.
- 1-Hydroxymethylnaphthalene <=> 1-Naphthaldehyde. 1-Hydroxymethylnaphthalene + NAD+ <=> 1-Naphthaldehyde + NADH + H+ (R06917, EC 1.1.1.1). Catalysed by S-(hydroxymethyl)glutathione dehydrogenase / alcohol dehydrogenase: ADH5.
- (2-Naphthyl)methanol <=> 2-Naphthaldehyde. (2-Naphthyl)methanol + NAD+ <=> 2-Naphthaldehyde + NADH + H+ (R06927, EC 1.1.1.1). Catalysed by S-(hydroxymethyl)glutathione dehydrogenase / alcohol dehydrogenase: ADH5.
- Citronellyl-CoA <=> Geranoyl-CoA. Citronellyl-CoA + Acceptor <=> Geranoyl-CoA + Reduced acceptor (R08089, EC 1.3.99.-). Catalysed by citronellyl-CoA dehydrogenase: 139590977.

## Other genes on the map
- AMACR (139589284): alpha-methylacyl-CoA racemase [K01796; EC 5.1.99.4]
- PDHX (139590245): dihydrolipoamide dehydrogenase-binding protein of pyruvate dehydrogenase complex [K13997]

Name of this pathway: Microbial metabolism in diverse environments - Agelaius tricolor (tricolored blackbird)
KEGG pathway atrc01120
Class: Pathway map

## Modules complete in this genome
- Pentose phosphate pathway (Pentose phosphate cycle) (M00004)
- Pentose phosphate pathway, oxidative phase, glucose-6P => ribulose-5P (M00006)
- Pentose phosphate pathway, non-oxidative phase, fructose-6P => ribose-5P (M00007)
